One subsystem of Prevotella_sp._TF2-5_[PrespTF25_FD]-draft (thh32/MiMiC2), a genome-scale metabolic model of Prevotella sp.: 8 reactions and 5 genes.

reaction | equation | compartment | EC | gene rule | PMID
3-oxopropanoate:NADP+ oxidoreductase (CoA-malonylating) | NADP + CoA + 3-Oxopropanoate ⇌ H+ + NADPH + Malonyl-CoA | cytosol | 1.2.1.18 | scaffold00011_43554_44972 | -
(R)-Methylmalonyl-CoA CoA-carbonylmutase | L-methylmalonyl-CoA ⇌ Succinyl-CoA | cytosol | 5.4.99.2 | scaffold00002_116023_117627 and scaffold00002_114078_115919 | -
Propanoyl-CoA:carbon-dioxide ligase (ADP-forming) | ATP + H2CO3 + Propionyl-CoA → H+ + ADP + Phosphate + D-methylmalonyl-CoA | cytosol | 6.4.1.3 | scaffold00009_44109_42538 | -
Acetyl-CoA carbon-dioxide ligase | Acetyl-CoA + carboxybiotin → Malonyl-CoA + BIOT | cytosol | 2.1.3.15 | scaffold00009_44109_42538 | -
butanoyl-CoA:carbon-dioxide ligase (ADP-forming) | 4 H+ + ATP + H2CO3 + Butyryl-CoA → ADP + Phosphate + Ethylmalonyl-CoA | cytosol | 6.4.1.3 | scaffold00009_44109_42538 | -
4-hydroxybutyrate:CoA ligase (AMP-forming) | ATP + CoA + 4-Hydroxybutanoate → H+ + PPi + AMP + 4-Hydroxybutyryl-CoA | cytosol | 6.2.1.40 | scaffold00001_304029_305585 | -
biotin-carboxyl-carrier-protein:carbon-dioxide ligase (ADP-forming) | ATP + H2CO3 + Holo-[carboxylase] → H+ + ADP + Phosphate + Carboxybiotin-carboxyl-carrier protein | cytosol | 6.3.4.14 | scaffold00009_44109_42538 | -
Acetyl-CoA:carbon-dioxide ligase (ADP-forming) | Acetyl-CoA + Carboxybiotin-carboxyl-carrier protein → Malonyl-CoA + Holo-[carboxylase] | cytosol | 2.1.3.15 | scaffold00009_44109_42538 | -

Subsystem: 3-hydroxypropanoate/4-hydroxybutanate cycle